A KEGG organism pathway
Organism: Kosakonia pseudosacchari (Prokaryotes > Bacteria > Enterobacteria > Kosakonia) (part 1 of 2)
The steps and any description are KEGG's general ones. This genome's genes are matched to them by orthology.

[Reaction sequence 1]
Step 1: L-Glutamate => L-Glutamyl-tRNA(Glu). tRNA(Glu) + L-Glutamate + ATP <=> L-Glutamyl-tRNA(Glu) + Diphosphate + AMP (R05578, EC 6.1.1.17). Catalysed by glutamyl-tRNA synthetase: gltX (IP581_16190).
Step 2: L-Glutamyl-tRNA(Glu) => (S)-4-Amino-5-oxopentanoate. L-Glutamyl-tRNA(Glu) + NADPH + H+ <=> (S)-4-Amino-5-oxopentanoate + tRNA(Glu) + NADP+ (R04109, EC 1.2.1.70). Catalysed by glutamyl-tRNA reductase: hemA (IP581_12510).
Step 3: (S)-4-Amino-5-oxopentanoate => 5-Aminolevulinate. 5-Aminolevulinate <=> (S)-4-Amino-5-oxopentanoate (R02272, EC 5.4.3.8). Catalysed by glutamate-1-semialdehyde 2,1-aminomutase: hemL (IP581_04020).
Step 4: 5-Aminolevulinate => Porphobilinogen. 2 5-Aminolevulinate <=> Porphobilinogen + 2 H2O (R00036, EC 4.2.1.24). Catalysed by porphobilinogen synthase: hemB (IP581_04770).
Step 5: Porphobilinogen => Hydroxymethylbilane. 4 Porphobilinogen + H2O <=> Hydroxymethylbilane + 4 Ammonia (R00084, EC 2.5.1.61). Catalysed by hydroxymethylbilane synthase: hemC (IP581_00825).
Step 6: Hydroxymethylbilane => Uroporphyrinogen III. Hydroxymethylbilane <=> Uroporphyrinogen III + H2O (R03165, EC 4.2.1.75). Catalysed by uroporphyrinogen-III synthase: hemD (IP581_00820).
Step 7: Uroporphyrinogen III => Coproporphyrinogen III. Uroporphyrinogen III <=> Coproporphyrinogen III + 4 CO2 (R03197, EC 4.1.1.37). Catalysed by uroporphyrinogen decarboxylase: hemE (IP581_01200).
Step 8: Coproporphyrinogen III => Protoporphyrinogen IX. Coproporphyrinogen III + Oxygen <=> Protoporphyrinogen IX + 2 CO2 + 2 H2O (R03220, EC 1.3.3.3). Catalysed by coproporphyrinogen III oxidase: hemF (IP581_16335). Alternatively: Coproporphyrinogen III + 2 S-Adenosyl-L-methionine <=> Protoporphyrinogen IX + 2 CO2 + 2 L-Methionine + 2 5'-Deoxyadenosine (R06895, EC 1.3.98.3). Catalysed by oxygen-independent coproporphyrinogen III oxidase: hemN (IP581_00140), IP581_11255.
Step 9: Protoporphyrinogen IX => Protoporphyrin. Protoporphyrinogen IX + 3 Quinone <=> Protoporphyrin + 3 Hydroquinone (R09489, EC 1.3.5.3). Catalysed by menaquinone-dependent protoporphyrinogen oxidase: hemG (IP581_01030). Alternatively: Protoporphyrinogen IX + 3 Acceptor <=> Protoporphyrin + 3 Reduced acceptor (R12605, EC 1.3.99.-). Catalysed by protoporphyrinogen IX oxidase: IP581_10270.
Step 10: Protoporphyrin => Heme. Protoporphyrin + Fe2+ <=> Heme + 2 H+ (R00310, EC 4.98.1.1). Catalysed by protoporphyrin/coproporphyrin ferrochelatase: hemH (IP581_05445).

[Reaction sequence 2]
Step 1: Cob(II)yrinate a,c diamide => Adenosyl cobyrinate a,c diamide. 2 ATP + 2 Cob(II)yrinate a,c diamide + [Reduced NADPH---hemoprotein reductase] <=> 2 Triphosphate + 2 Adenosyl cobyrinate a,c diamide + [Oxidized NADPH---hemoprotein reductase] (R12184, EC 2.5.1.17). Catalysed by cob(I)alamin adenosyltransferase: cobO (IP581_12195).
Step 2: Adenosyl cobyrinate a,c diamide => Adenosyl cobyrinate hexaamide. Adenosyl cobyrinate a,c diamide + 4 L-Glutamine + 4 ATP + 4 H2O <=> Adenosyl cobyrinate hexaamide + 4 L-Glutamate + 4 Orthophosphate + 4 ADP (R05225, EC 6.3.5.10). Catalysed by adenosylcobyric acid synthase: IP581_14360.
Step 3: Adenosyl cobyrinate hexaamide => Adenosyl cobinamide. ATP + Adenosyl cobyrinate hexaamide + (R)-1-Aminopropan-2-ol <=> ADP + Orthophosphate + Adenosyl cobinamide (R07302, EC 6.3.1.10). Catalysed by adenosylcobinamide-phosphate synthase: IP581_14415.
Step 4: Adenosyl cobinamide => Adenosyl cobinamide phosphate. Adenosyl cobinamide + ATP <=> Adenosyl cobinamide phosphate + ADP (R05221, EC 2.7.1.156). Catalysed by adenosylcobinamide kinase / adenosylcobinamide-phosphate guanylyltransferase: cobU (IP581_14355). Alternatively: Adenosyl cobinamide + GTP <=> Adenosyl cobinamide phosphate + GDP (R06558, EC 2.7.1.156). Catalysed by adenosylcobinamide kinase / adenosylcobinamide-phosphate guanylyltransferase: cobU.
- Alternative to steps 3-4: Adenosyl cobyrinate hexaamide => Adenosyl cobinamide phosphate. Adenosyl cobyrinate hexaamide + D-1-Aminopropan-2-ol O-phosphate + ATP <=> Adenosyl cobinamide phosphate + ADP + Orthophosphate (R06529, EC 6.3.1.10). Catalysed by adenosylcobinamide-phosphate synthase: IP581_14415.
Step 5: Adenosyl cobinamide phosphate => Adenosine-GDP-cobinamide. Adenosyl cobinamide phosphate + GTP <=> Adenosine-GDP-cobinamide + Diphosphate (R05222, EC 2.7.7.62). Catalysed by adenosylcobinamide kinase / adenosylcobinamide-phosphate guanylyltransferase: cobU.
Step 6: New starting compound: Dimethylbenzimidazole => N1-(5-Phospho-alpha-D-ribosyl)-5,6-dimethylbenzimidazole. Nicotinate D-ribonucleotide + Dimethylbenzimidazole <=> Nicotinate + N1-(5-Phospho-alpha-D-ribosyl)-5,6-dimethylbenzimidazole + H+ (R04148, EC 2.4.2.21). Catalysed by nicotinate-nucleotide--dimethylbenzimidazole phosphoribosyltransferase: cobT (IP581_14345).
Step 7: N1-(5-Phospho-alpha-D-ribosyl)-5,6-dimethylbenzimidazole => alpha-Ribazole. N1-(5-Phospho-alpha-D-ribosyl)-5,6-dimethylbenzimidazole + H2O <=> alpha-Ribazole + Orthophosphate (R04594, EC 3.1.3.73). Catalysed by alpha-ribazole phosphatase: IP581_06420.
Step 8: Adenosine-GDP-cobinamide + alpha-Ribazole => Cobamide coenzyme. Cobamide coenzyme + GMP <=> Adenosine-GDP-cobinamide + alpha-Ribazole (R05223, EC 2.7.8.26). Catalysed by adenosylcobinamide-GDP ribazoletransferase: cobS (IP581_14350).

[Reaction sequence 3]
Step 1: Malonyl-[acyl-carrier protein] => Malonyl-[acp] methyl ester. S-Adenosyl-L-methionine + Malonyl-[acyl-carrier protein] <=> S-Adenosyl-L-homocysteine + Malonyl-[acp] methyl ester (R09543, EC 2.1.1.197). Catalysed by malonyl-CoA O-methyltransferase: bioC (IP581_06955).
Step 2: Malonyl-[acp] methyl ester => 3-Ketoglutaryl-[acp] methyl ester. Malonyl-[acp] methyl ester + Malonyl-[acyl-carrier protein] <=> 3-Ketoglutaryl-[acp] methyl ester + CO2 + Acyl-carrier protein (R10115, EC 2.3.1.179, 2.3.1.41). Catalysed by 3-oxoacyl-[acyl-carrier-protein] synthase I: fabB (IP581_15815); 3-oxoacyl-[acyl-carrier-protein] synthase II: fabF (IP581_04270), fabF (IP581_08960), IP581_15350.
Step 3: 3-Ketoglutaryl-[acp] methyl ester => 3-Hydroxyglutaryl-[acp] methyl ester. 3-Ketoglutaryl-[acp] methyl ester + NADPH + H+ <=> 3-Hydroxyglutaryl-[acp] methyl ester + NADP+ (R10116, EC 1.1.1.100). Catalysed by 3-oxoacyl-[acyl-carrier protein] reductase: IP581_06060, IP581_08060, IP581_08480, IP581_08580, fabG (IP581_08950), IP581_15335.
Step 4: 3-Hydroxyglutaryl-[acp] methyl ester => Enoylglutaryl-[acp] methyl ester. 3-Hydroxyglutaryl-[acp] methyl ester <=> Enoylglutaryl-[acp] methyl ester + H2O (R10117, EC 4.2.1.59). Catalysed by 3-hydroxyacyl-[acyl-carrier-protein] dehydratase: fabZ (IP581_04140).
Step 5: Enoylglutaryl-[acp] methyl ester => Glutaryl-[acp] methyl ester. Enoylglutaryl-[acp] methyl ester + NADPH + H+ <=> Glutaryl-[acp] methyl ester + NADP+ (R10118, EC 1.3.1.10). Catalysed by enoyl-[acyl-carrier protein] reductase I: fabI (IP581_12085).
Step 6: Glutaryl-[acp] methyl ester => 3-Ketopimeloyl-[acp] methyl ester. Glutaryl-[acp] methyl ester + Malonyl-[acyl-carrier protein] <=> 3-Ketopimeloyl-[acp] methyl ester + CO2 + Acyl-carrier protein (R10119, EC 2.3.1.179, 2.3.1.41). Catalysed by 3-oxoacyl-[acyl-carrier-protein] synthase I: fabB; 3-oxoacyl-[acyl-carrier-protein] synthase II: fabF, IP581_15350.
Step 7: 3-Ketopimeloyl-[acp] methyl ester => 3-Hydroxypimeloyl-[acp] methyl ester. 3-Ketopimeloyl-[acp] methyl ester + NADPH + H+ <=> 3-Hydroxypimeloyl-[acp] methyl ester + NADP+ (R10120, EC 1.1.1.100). Catalysed by 3-oxoacyl-[acyl-carrier protein] reductase: IP581_06060, IP581_08060, IP581_08480, IP581_08580, fabG, IP581_15335.
Step 8: 3-Hydroxypimeloyl-[acp] methyl ester => Enoylpimeloyl-[acp] methyl ester. 3-Hydroxypimeloyl-[acp] methyl ester <=> Enoylpimeloyl-[acp] methyl ester + H2O (R10121, EC 4.2.1.59). Catalysed by 3-hydroxyacyl-[acyl-carrier-protein] dehydratase: fabZ.
Step 9: Enoylpimeloyl-[acp] methyl ester => Pimeloyl-[acyl-carrier protein] methyl ester. Enoylpimeloyl-[acp] methyl ester + NADPH + H+ <=> Pimeloyl-[acyl-carrier protein] methyl ester + NADP+ (R10122, EC 1.3.1.10). Catalysed by enoyl-[acyl-carrier protein] reductase I: fabI.
Step 10: Pimeloyl-[acyl-carrier protein] methyl ester => Pimeloyl-[acyl-carrier protein]. Pimeloyl-[acyl-carrier protein] methyl ester + H2O <=> Pimeloyl-[acyl-carrier protein] + Methanol (R09725, EC 3.1.1.85). Catalysed by pimeloyl-[acyl-carrier protein] methyl ester esterase: bioH (IP581_21565).

[Reaction sequence 4]
Step 1: GTP => 2,5-Diamino-6-(5-phospho-D-ribosylamino)pyrimidin-4(3H)-one. GTP + 4 H2O <=> Formate + 2,5-Diamino-6-(5-phospho-D-ribosylamino)pyrimidin-4(3H)-one + 2 Orthophosphate (R00425, EC 3.5.4.25). Catalysed by GTP cyclohydrolase II: ribA (IP581_12150).
Step 2: 2,5-Diamino-6-(5-phospho-D-ribosylamino)pyrimidin-4(3H)-one => 5-Amino-6-(5'-phosphoribosylamino)uracil. 2,5-Diamino-6-(5-phospho-D-ribosylamino)pyrimidin-4(3H)-one + H2O <=> 5-Amino-6-(5'-phosphoribosylamino)uracil + Ammonia (R03459, EC 3.5.4.26). Catalysed by diaminohydroxyphosphoribosylaminopyrimidine deaminase / 5-amino-6-(5-phosphoribosylamino)uracil reductase: ribD (IP581_05030).
Step 3: 5-Amino-6-(5'-phosphoribosylamino)uracil => 5-Amino-6-(5'-phospho-D-ribitylamino)uracil. 5-Amino-6-(5'-phospho-D-ribitylamino)uracil + NADP+ <=> 5-Amino-6-(5'-phosphoribosylamino)uracil + NADPH + H+ (R03458, EC 1.1.1.193). Catalysed by diaminohydroxyphosphoribosylaminopyrimidine deaminase / 5-amino-6-(5-phosphoribosylamino)uracil reductase: ribD.
Step 4: 5-Amino-6-(5'-phospho-D-ribitylamino)uracil => 5-Amino-6-(1-D-ribitylamino)uracil. 5-Amino-6-(5'-phospho-D-ribitylamino)uracil + H2O <=> 5-Amino-6-(1-D-ribitylamino)uracil + Orthophosphate (R07280, EC 3.1.3.104). Catalysed by FMN hydrolase / 5-amino-6-(5-phospho-D-ribitylamino)uracil phosphatase: yigB (IP581_00860).
Step 5: New starting compound: D-Ribulose 5-phosphate => L-3,4-Dihydroxybutan-2-one 4-phosphate. D-Ribulose 5-phosphate <=> L-3,4-Dihydroxybutan-2-one 4-phosphate + Formate (R07281, EC 4.1.99.12). Catalysed by 3,4-dihydroxy 2-butanone 4-phosphate synthase: ribB (IP581_19775).
Step 6: 5-Amino-6-(1-D-ribitylamino)uracil + L-3,4-Dihydroxybutan-2-one 4-phosphate => 6,7-Dimethyl-8-(D-ribityl)lumazine. 5-Amino-6-(1-D-ribitylamino)uracil + L-3,4-Dihydroxybutan-2-one 4-phosphate <=> 6,7-Dimethyl-8-(D-ribityl)lumazine + 2 H2O + Orthophosphate (R04457, EC 2.5.1.78). Catalysed by 6,7-dimethyl-8-ribityllumazine synthase: ribE (IP581_05035).
Step 7: 6,7-Dimethyl-8-(D-ribityl)lumazine => Riboflavin. 2 6,7-Dimethyl-8-(D-ribityl)lumazine <=> Riboflavin + 5-Amino-6-(1-D-ribitylamino)uracil (R00066, EC 2.5.1.9). Catalysed by riboflavin synthase: IP581_10120.
Step 8: Riboflavin => FMN. ATP + Riboflavin <=> ADP + FMN (R00549, EC 2.7.1.26). Catalysed by riboflavin kinase / FMN adenylyltransferase: ribF (IP581_03470).
Step 9: FMN => FAD. ATP + FMN <=> Diphosphate + FAD (R00161, EC 2.7.7.2). Catalysed by riboflavin kinase / FMN adenylyltransferase: ribF.

[Reaction sequence 5]
Step 1: Chorismate <=> Isochorismate (R01717, EC 5.4.4.2). Catalysed by menaquinone-specific isochorismate synthase: menF (IP581_15525).
Step 2: Isochorismate => 2-Succinyl-5-enolpyruvyl-6-hydroxy-3-cyclohexene-1-carboxylate. Isochorismate + 2-Oxoglutarate <=> 2-Succinyl-5-enolpyruvyl-6-hydroxy-3-cyclohexene-1-carboxylate + CO2 (R08165, EC 2.2.1.9). Catalysed by 2-succinyl-5-enolpyruvyl-6-hydroxy-3-cyclohexene-1-carboxylate synthase: menD (IP581_15520).
Step 3: 2-Succinyl-5-enolpyruvyl-6-hydroxy-3-cyclohexene-1-carboxylate => (1R,6R)-6-Hydroxy-2-succinylcyclohexa-2,4-diene-1-carboxylate. 2-Succinyl-5-enolpyruvyl-6-hydroxy-3-cyclohexene-1-carboxylate <=> (1R,6R)-6-Hydroxy-2-succinylcyclohexa-2,4-diene-1-carboxylate + Pyruvate (R08166, EC 4.2.99.20). Catalysed by 2-succinyl-6-hydroxy-2,4-cyclohexadiene-1-carboxylate synthase: menH (IP581_15515).
Step 4: (1R,6R)-6-Hydroxy-2-succinylcyclohexa-2,4-diene-1-carboxylate => 2-Succinylbenzoate. 2-Succinylbenzoate + H2O <=> (1R,6R)-6-Hydroxy-2-succinylcyclohexa-2,4-diene-1-carboxylate (R04031, EC 4.2.1.113). Catalysed by o-succinylbenzoate synthase: menC (IP581_15505).
Step 5: 2-Succinylbenzoate => 2-Succinylbenzoyl-CoA. ATP + 2-Succinylbenzoate + CoA <=> AMP + Diphosphate + 2-Succinylbenzoyl-CoA (R04030, EC 6.2.1.26). Catalysed by o-succinylbenzoate---CoA ligase: menE (IP581_15500).
Step 6: 2-Succinylbenzoyl-CoA => 1,4-Dihydroxy-2-naphthoyl-CoA. 2-Succinylbenzoyl-CoA <=> 1,4-Dihydroxy-2-naphthoyl-CoA + H2O (R07263, EC 4.1.3.36). Catalysed by naphthoate synthase: menB (IP581_15510).
Step 7: 1,4-Dihydroxy-2-naphthoyl-CoA => 1,4-Dihydroxy-2-naphthoate. 1,4-Dihydroxy-2-naphthoyl-CoA + H2O <=> 1,4-Dihydroxy-2-naphthoate + CoA (R07262, EC 3.1.2.28). Catalysed by 1,4-dihydroxy-2-naphthoyl-CoA hydrolase: menI (IP581_10020).
Step 8: 1,4-Dihydroxy-2-naphthoate + all-trans-Polyprenyl diphosphate => Demethylmenaquinol. all-trans-Polyprenyl diphosphate + 1,4-Dihydroxy-2-naphthoate <=> Demethylmenaquinol + Diphosphate + CO2 (R10757, EC 2.5.1.74). Catalysed by 1,4-dihydroxy-2-naphthoate polyprenyltransferase: menA (IP581_00470).
Step 9: Demethylmenaquinol => Menaquinol. Demethylmenaquinol + S-Adenosyl-L-methionine <=> Menaquinol + S-Adenosyl-L-homocysteine (R09736, EC 2.1.1.163). Catalysed by demethylmenaquinone methyltransferase / 2-methoxy-6-polyprenyl-1,4-benzoquinol methylase: ubiE (IP581_00955).

[Reaction sequence 6]
Step 1: Chorismate <=> 4-Hydroxybenzoate. 4-Hydroxybenzoate + Pyruvate <=> Chorismate (R01302, EC 4.1.3.40). Catalysed by chorismate lyase: ubiC (IP581_01435).
Step 2: 4-Hydroxybenzoate + all-trans-Polyprenyl diphosphate => 4-Hydroxy-3-polyprenylbenzoate. all-trans-Polyprenyl diphosphate + 4-Hydroxybenzoate <=> 4-Hydroxy-3-polyprenylbenzoate + Diphosphate (R05000, EC 2.5.1.39). Catalysed by 4-hydroxybenzoate polyprenyltransferase: ubiA (IP581_01440).
Step 3: 4-Hydroxy-3-polyprenylbenzoate => 2-Polyprenylphenol. 2-Polyprenylphenol + CO2 <=> 4-Hydroxy-3-polyprenylbenzoate (R04985, EC 4.1.1.98). Catalysed by 4-hydroxy-3-polyprenylbenzoate decarboxylase: ubiD (IP581_00995); flavin prenyltransferase: IP581_15750.
Step 4: 2-Polyprenylphenol => 2-Polyprenyl-6-hydroxyphenol. 2-Polyprenylphenol + NADPH + H+ + Oxygen <=> 2-Polyprenyl-6-hydroxyphenol + NADP+ + H2O (R08768, EC 1.14.13.240). Catalysed by 2-polyprenylphenol 6-hydroxylase: ubiI (IP581_19075).
Step 5: 2-Polyprenyl-6-hydroxyphenol => 2-Polyprenyl-6-methoxyphenol. 2-Polyprenyl-6-hydroxyphenol + S-Adenosyl-L-methionine <=> 2-Polyprenyl-6-methoxyphenol + S-Adenosyl-L-homocysteine (R08769, EC 2.1.1.222). Catalysed by 2-polyprenyl-6-hydroxyphenyl methylase / 3-demethylubiquinone-9 3-methyltransferase: ubiG (IP581_15440).
Step 6: 2-Polyprenyl-6-methoxyphenol => 2-Methoxy-6-all-trans-polyprenyl-1,4-benzoquinol. 2-Polyprenyl-6-methoxyphenol + Oxygen <=> 2-Methoxy-6-all-trans-polyprenyl-1,4-benzoquinol + H2O (R12658, EC 1.14.13.-). Catalysed by 2-octaprenyl-6-methoxyphenol hydroxylase: ubiH (IP581_19080).
Step 7: 2-Methoxy-6-all-trans-polyprenyl-1,4-benzoquinol => 5-Methoxy-2-methyl-3-(all-trans-polyprenyl)benzene-1,4-diol. S-Adenosyl-L-methionine + 2-Methoxy-6-all-trans-polyprenyl-1,4-benzoquinol <=> S-Adenosyl-L-homocysteine + 5-Methoxy-2-methyl-3-(all-trans-polyprenyl)benzene-1,4-diol (R09737, EC 2.1.1.201). Catalysed by demethylmenaquinone methyltransferase / 2-methoxy-6-polyprenyl-1,4-benzoquinol methylase: ubiE.
Step 8: 5-Methoxy-2-methyl-3-(all-trans-polyprenyl)benzene-1,4-diol => 3-Demethylubiquinol. 5-Methoxy-2-methyl-3-(all-trans-polyprenyl)benzene-1,4-diol + Reduced acceptor + Oxygen <=> 3-Demethylubiquinol + Acceptor + H2O (R12067, EC 1.14.99.60). Catalysed by 3-demethoxyubiquinol 3-hydroxylase: ubiF (IP581_06500).
Step 9: 3-Demethylubiquinol => Ubiquinol. S-Adenosyl-L-methionine + 3-Demethylubiquinol <=> S-Adenosyl-L-homocysteine + Ubiquinol (R12657, EC 2.1.1.64). Catalysed by 2-polyprenyl-6-hydroxyphenyl methylase / 3-demethylubiquinone-9 3-methyltransferase: ubiG.

[Reaction sequence 7 (genes listed for only part of it)]
Step 1: GTP => Formamidopyrimidine nucleoside triphosphate. GTP + H2O <=> Formamidopyrimidine nucleoside triphosphate (R00428, EC 3.5.4.16). Catalysed by GTP cyclohydrolase IA: folE (IP581_15135).
Step 2: Formamidopyrimidine nucleoside triphosphate => 2,5-Diaminopyrimidine nucleoside triphosphate. Formamidopyrimidine nucleoside triphosphate + H2O <=> 2,5-Diaminopyrimidine nucleoside triphosphate + Formate (R05046, EC 3.5.4.16). Catalysed by GTP cyclohydrolase IA: folE.
Step 3: 2,5-Diaminopyrimidine nucleoside triphosphate <=> 2,5-Diamino-6-(5'-triphosphoryl-3',4'-trihydroxy-2'-oxopentyl)-amino-4-oxopyrimidine (R05048, EC 3.5.4.16). Catalysed by GTP cyclohydrolase IA: folE.
Step 4: 2,5-Diamino-6-(5'-triphosphoryl-3',4'-trihydroxy-2'-oxopentyl)-amino-4-oxopyrimidine => 7,8-Dihydroneopterin 3'-triphosphate. 7,8-Dihydroneopterin 3'-triphosphate + H2O <=> 2,5-Diamino-6-(5'-triphosphoryl-3',4'-trihydroxy-2'-oxopentyl)-amino-4-oxopyrimidine (R04639, EC 3.5.4.16). Catalysed by GTP cyclohydrolase IA: folE.
Step 5: 7,8-Dihydroneopterin 3'-triphosphate => Dihydroneopterin phosphate. 7,8-Dihydroneopterin 3'-triphosphate + H2O <=> Dihydroneopterin phosphate + Diphosphate (R04638, EC 3.6.1.67). Catalysed by dihydroneopterin triphosphate diphosphatase: nudB (IP581_13620), IP581_16075.
Step 6: Dihydroneopterin phosphate => 7,8-Dihydroneopterin. Reaction R04621. No gene is listed for this step.
- Alternative to steps 5-6: 7,8-Dihydroneopterin 3'-triphosphate => 7,8-Dihydroneopterin. 7,8-Dihydroneopterin 3'-triphosphate + 3 H2O <=> 7,8-Dihydroneopterin + 3 Orthophosphate (R04620, EC 3.1.3.1). Catalysed by alkaline phosphatase: phoA (IP581_04825).
Step 7: 7,8-Dihydroneopterin => 6-(Hydroxymethyl)-7,8-dihydropterin. 7,8-Dihydroneopterin <=> Glycolaldehyde + 6-(Hydroxymethyl)-7,8-dihydropterin (R03504, EC 4.1.2.25). Catalysed by 7,8-dihydroneopterin aldolase/epimerase/oxygenase: folB (IP581_19815).
Step 8: 6-(Hydroxymethyl)-7,8-dihydropterin => 6-Hydroxymethyl-7,8-dihydropterin diphosphate. ATP + 6-(Hydroxymethyl)-7,8-dihydropterin <=> AMP + 6-Hydroxymethyl-7,8-dihydropterin diphosphate (R03503, EC 2.7.6.3). Catalysed by 2-amino-4-hydroxy-6-hydroxymethyldihydropteridine diphosphokinase: folK (IP581_03960).
Step 9: From the product of step 7: 6-(Hydroxymethyl)-7,8-dihydropterin => Dihydropteroate. 6-(Hydroxymethyl)-7,8-dihydropterin + 4-Aminobenzoate <=> Dihydropteroate + H2O (R03066, EC 2.5.1.15). Catalysed by dihydropteroate synthase: folP (IP581_20545).
Step 10: From the product of step 8: 6-Hydroxymethyl-7,8-dihydropterin diphosphate => Dihydropteroate. 6-Hydroxymethyl-7,8-dihydropterin diphosphate + 4-Aminobenzoate <=> Diphosphate + Dihydropteroate (R03067, EC 2.5.1.15). Catalysed by dihydropteroate synthase: folP.
Step 11: Dihydropteroate => Dihydrofolate. ATP + Dihydropteroate + L-Glutamate <=> ADP + Orthophosphate + Dihydrofolate (R02237, EC 6.3.2.12, 6.3.2.17). Catalysed by dihydrofolate synthase / folylpolyglutamate synthase: folC (IP581_15770).
Step 12: Dihydrofolate <=> Tetrahydrofolate. Tetrahydrofolate + NAD+ <=> Dihydrofolate + NADH + H+ (R00936, EC 1.5.1.3). Catalysed by dihydrofolate reductase: folA (IP581_03540). Alternatively: Tetrahydrofolate + NADP+ <=> Dihydrofolate + NADPH + H+ (R00939, EC 1.5.1.3). Catalysed by dihydrofolate reductase: folA.

[Reaction sequence 8 (genes listed for only part of it)]
Step 1: Sulfur-carrier protein => Adenylyl-[sulfur-carrier protein]. Sulfur-carrier protein + ATP <=> Adenylyl-[sulfur-carrier protein] + Diphosphate (R07459, EC 2.7.7.73). Catalysed by sulfur carrier protein ThiS adenylyltransferase: IP581_01175.
Step 2: Adenylyl-[sulfur-carrier protein] => Thiocarboxy-[sulfur-carrier protein]. [Enzyme]-S-sulfanylcysteine + Adenylyl-[sulfur-carrier protein] + Reduced acceptor <=> AMP + Thiocarboxy-[sulfur-carrier protein] + [Enzyme]-cysteine + Acceptor (R07461, EC 2.8.1.4). Catalysed by tRNA uracil 4-sulfurtransferase: thiI (IP581_05075).
Step 3: New starting compound: L-Tyrosine => Iminoglycine. L-Tyrosine + S-Adenosyl-L-methionine + Reduced acceptor <=> Iminoglycine + 4-Cresol + 5'-Deoxyadenosine + L-Methionine + Acceptor (R10246, EC 4.1.99.19). Catalysed by 2-iminoacetate synthase: thiH (IP581_01160).
Step 4: 1-Deoxy-D-xylulose 5-phosphate + Iminoglycine + Thiocarboxy-[sulfur-carrier protein] => 2-[(2R,5Z)-2-Carboxy-4-methylthiazol-5(2H)-ylidene]ethyl phosphate. 1-Deoxy-D-xylulose 5-phosphate + Iminoglycine + Thiocarboxy-[sulfur-carrier protein] <=> 2-[(2R,5Z)-2-Carboxy-4-methylthiazol-5(2H)-ylidene]ethyl phosphate + Sulfur-carrier protein + 2 H2O (R10247, EC 2.8.1.10). Catalysed by thiazole synthase: thiG (IP581_01165).
Step 5: 2-[(2R,5Z)-2-Carboxy-4-methylthiazol-5(2H)-ylidene]ethyl phosphate => 2-(2-Carboxy-4-methylthiazol-5-yl)ethyl phosphate. Reaction R09977. No gene is listed for this step.
Step 6: New starting compound: Aminoimidazole ribotide => 4-Amino-2-methyl-5-(phosphooxymethyl)pyrimidine. Aminoimidazole ribotide + S-Adenosyl-L-methionine <=> 4-Amino-2-methyl-5-(phosphooxymethyl)pyrimidine + 5'-Deoxyadenosine + L-Methionine + Formate + CO (R03472, EC 4.1.99.17). Catalysed by phosphomethylpyrimidine synthase: thiC (IP581_01185).
Step 7: 4-Amino-2-methyl-5-(phosphooxymethyl)pyrimidine => 4-Amino-5-hydroxymethyl-2-methylpyrimidine diphosphate. ATP + 4-Amino-2-methyl-5-(phosphooxymethyl)pyrimidine <=> ADP + 4-Amino-5-hydroxymethyl-2-methylpyrimidine diphosphate (R04509, EC 2.7.4.7). Catalysed by hydroxymethylpyrimidine/phosphomethylpyrimidine kinase: thiD (IP581_14855).
Step 8: 4-Amino-5-hydroxymethyl-2-methylpyrimidine diphosphate + 2-(2-Carboxy-4-methylthiazol-5-yl)ethyl phosphate => Thiamin monophosphate. 4-Amino-5-hydroxymethyl-2-methylpyrimidine diphosphate + 2-(2-Carboxy-4-methylthiazol-5-yl)ethyl phosphate <=> Thiamin monophosphate + Diphosphate + CO2 (R10712, EC 2.5.1.3). Catalysed by thiamine-phosphate pyrophosphorylase: thiE (IP581_01180).
Step 9: Thiamin monophosphate => Thiamin diphosphate. ATP + Thiamin monophosphate <=> ADP + Thiamin diphosphate (R00617, EC 2.7.4.16). Catalysed by thiamine-monophosphate kinase: thiL (IP581_05045).

[Reaction sequence 9]
Step 1: L-Glutamyl-tRNA(Glu) => (S)-4-Amino-5-oxopentanoate. Reaction R04109 (hemA), as in step 2 of reaction sequence 1.
Step 2: (S)-4-Amino-5-oxopentanoate => 5-Aminolevulinate. Reaction R02272 (hemL), as in step 3 of reaction sequence 1.
Step 3: 5-Aminolevulinate => Porphobilinogen. Reaction R00036 (hemB), as in step 4 of reaction sequence 1.
Step 4: Porphobilinogen => Hydroxymethylbilane. Reaction R00084 (hemC), as in step 5 of reaction sequence 1.
Step 5: Hydroxymethylbilane => Uroporphyrinogen III. Reaction R03165 (hemD), as in step 6 of reaction sequence 1.
Step 6: Uroporphyrinogen III => Precorrin 2. 2 S-Adenosyl-L-methionine + Uroporphyrinogen III <=> 2 S-Adenosyl-L-homocysteine + Precorrin 2 (R03194, EC 2.1.1.107). Catalysed by uroporphyrin-III C-methyltransferase / precorrin-2 dehydrogenase / sirohydrochlorin ferrochelatase: cobA (IP581_18500), cobA (IP581_21430); uroporphyrin-III C-methyltransferase: hemX (IP581_00815).
Step 7: Precorrin 2 => Sirohydrochlorin. Precorrin 2 + NAD+ <=> Sirohydrochlorin + NADH + H+ (R03947, EC 1.3.1.76). Catalysed by uroporphyrin-III C-methyltransferase / precorrin-2 dehydrogenase / sirohydrochlorin ferrochelatase: cobA.
Step 8: Sirohydrochlorin => Siroheme. Siroheme + 2 H+ <=> Fe2+ + Sirohydrochlorin (R02864, EC 4.99.1.4). Catalysed by uroporphyrin-III C-methyltransferase / precorrin-2 dehydrogenase / sirohydrochlorin ferrochelatase: cobA.

[Reaction sequence 10]
Step 1: D-Erythrose 4-phosphate <=> 4-Phospho-D-erythronate. D-Erythrose 4-phosphate + NAD+ + H2O <=> 4-Phospho-D-erythronate + NADH + H+ (R01825, EC 1.2.1.72). Catalysed by D-erythrose 4-phosphate dehydrogenase: epd (IP581_19150).
Step 2: 4-Phospho-D-erythronate <=> 2-Oxo-3-hydroxy-4-phosphobutanoate. 4-Phospho-D-erythronate + NAD+ <=> 2-Oxo-3-hydroxy-4-phosphobutanoate + NADH + H+ (R04210, EC 1.1.1.290). Catalysed by erythronate-4-phosphate dehydrogenase: pdxB (IP581_15795).
Step 3: 2-Oxo-3-hydroxy-4-phosphobutanoate <=> O-Phospho-4-hydroxy-L-threonine. O-Phospho-4-hydroxy-L-threonine + 2-Oxoglutarate <=> 2-Oxo-3-hydroxy-4-phosphobutanoate + L-Glutamate (R05085, EC 2.6.1.52). Catalysed by phosphoserine aminotransferase: serC (IP581_07755).
Step 4: O-Phospho-4-hydroxy-L-threonine => 2-Amino-3-oxo-4-phosphonooxybutyrate. O-Phospho-4-hydroxy-L-threonine + NAD+ <=> 2-Amino-3-oxo-4-phosphonooxybutyrate + NADH + H+ (R05681, EC 1.1.1.262). Catalysed by 4-hydroxythreonine-4-phosphate dehydrogenase: pdxA (IP581_03560).
Step 5: 2-Amino-3-oxo-4-phosphonooxybutyrate => 3-Amino-2-oxopropyl phosphate. 2-Amino-3-oxo-4-phosphonooxybutyrate <=> 3-Amino-2-oxopropyl phosphate + CO2 (R07406, EC 1.1.1.262). Catalysed by 4-hydroxythreonine-4-phosphate dehydrogenase: pdxA.
Step 6: 3-Amino-2-oxopropyl phosphate => Pyridoxine phosphate. 3-Amino-2-oxopropyl phosphate + 1-Deoxy-D-xylulose 5-phosphate <=> Pyridoxine phosphate + Orthophosphate + 2 H2O (R05838, EC 2.6.99.2). Catalysed by pyridoxine 5-phosphate synthase: pdxJ (IP581_16945).
Step 7: Pyridoxine phosphate => Pyridoxal phosphate. Pyridoxine phosphate + Oxygen <=> Hydrogen peroxide + Pyridoxal phosphate (R00278, EC 1.4.3.5). Catalysed by pyridoxamine 5'-phosphate oxidase: pdxH (IP581_10240).

[Reaction sequence 11]
Step 1: L-Glutamine => Carbamoyl phosphate. 2 ATP + L-Glutamine + HCO3- + H2O <=> 2 ADP + Orthophosphate + L-Glutamate + Carbamoyl phosphate (R00575, EC 6.3.5.5). Catalysed by carbamoyl-phosphate synthase large subunit: carB (IP581_03520); carbamoyl-phosphate synthase small subunit: carA (IP581_03515).
Step 2: Carbamoyl phosphate => N-Carbamoyl-L-aspartate. Carbamoyl phosphate + L-Aspartate <=> Orthophosphate + N-Carbamoyl-L-aspartate (R01397, EC 2.1.3.2). Catalysed by aspartate carbamoyltransferase catalytic subunit: pyrB (IP581_02560); aspartate carbamoyltransferase regulatory subunit: pyrI (IP581_02555).

The pathway described above: Biosynthesis of cofactors - Kosakonia pseudosacchari
KEGG pathway kpse01240
Class: Pathway map
